AGORA2 Bacteroides dorei DSM 17855: Alanine and aspartate metabolism
Organism: Bacteroides dorei DSM 17855
11 reactions and 20 genes.

reaction | equation | compartment | EC | gene rule | PMID
ALAALA: D-alanine--D-alanine ligase (EC 6.3.2.4) | 2 D-alanine + ATP => ADP + D-Alanyl-D-alanine + H+ + phosphate | cytosol | 6.3.2.4 | 483217.6.peg.1077 | -
ALAD_L: L-alanine dehydrogenase | L-alanine + H2O + NAD+ => H+ + NADH + Ammonium + Pyruvate | cytosol | 1.4.1.1 | 483217.6.1197.peg | -
ALAR: Alanine Racemase | L-alanine <=> D-alanine | cytosol | 5.1.1.1 | 483217.6.2911.peg | -
ARGSL: Argininosuccinate Lyase | N(omega)-(L-Arginino)succinate <=> L-arginine + Fumarate | cytosol | 4.3.2.1 | 483217.6.218_25.peg or 483217.6.4300_26.peg | -
ARGSS: Argininosuccinate Synthase | L-aspartate + ATP + L-citrulline => AMP + N(omega)-(L-Arginino)succinate + H+ + Diphosphate | cytosol | 6.3.4.5 | 483217.6.1038_23.peg | -
ASNS1: Asparagine Synthase (Glutamine-Hydrolysing) | L-aspartate + ATP + L-glutamine + H2O => AMP + L-asparagine + L-glutamate + H+ + Diphosphate | cytosol | 6.3.5.4 | 483217.6.761_11.peg | -
r0127: L-Asparagine Amidohydrolase / Cyanoamino Acid Metabolism / Nitrogen Metabolism Ec:3.5.1.1 Ec:3.5.1.38 | L-asparagine + H2O => L-aspartate + Ammonium | cytosol | 3.5.1.38 | 483217.6.2960_15.peg or 483217.6.696_16.peg | -
ASNS2: asparagine synthetase | L-aspartate + ATP + Ammonium => AMP + L-asparagine + H+ + Diphosphate | cytosol | 6.3.1.1 | 483217.6.626.peg | -
ASP4DC: L-aspartate 4-carboxy-lyase (L-alanine-forming) | L-aspartate + H+ <=> L-alanine + CO2 | cytosol | 4.1.1.12 | 483217.6.3393.peg | -
ASPT: L-aspartase | L-aspartate => Fumarate + Ammonium | cytosol | 4.3.1.1 | 483217.6.peg.2455 or 483217.6.peg.3261 or 483217.6.peg.894 or 483217.6.peg.917 | -
ASPTA: Aspartate Transaminase | 2-Oxoglutarate + L-aspartate <=> L-glutamate + Oxaloacetate | cytosol | 2.6.1.1 | 483217.6.3273.peg or 483217.6.3426.peg or 483217.6.417.peg or 483217.6.600.peg or 483217.6.741.peg | -